One subsystem of EMBL GEMs Streptococcus equinus AG46, a genome-scale metabolic model of Streptococcus equinus AG46: 4 reactions and 4 genes.
The model file names no subsystems; reactions are grouped by the subsystem or pathway that their identifiers have in BiGG, VMH, KEGG or MetaCyc, so a group may be only a fragment of its pathway.

reaction | equation | compartment | EC | gene rule | PMID
Nicotinate-mononucleotide adenylyltransferase | ATP + Deamino-NAD+ + L-Glutamine + H2O → AMP + L-Glutamate + H+ + NAD+ + Diphosphate | cytosol | 6.3.5.1 | mnmA [WP_004233645_1] | -
Nicotinamide ribonucleotide phosphohydrolase | H2O + NMN → Phosphate + N Ribosylnicotinamide C11H15N2O5 | cytosol | 3.1.3.5 | WP_045798162.1 | -
Purine nucleoside phosphorylase | Phosphate + N Ribosylnicotinamide C11H15N2O5 ⇌ H+ + Nicotinamide + Alpha-D-Ribose 1-phosphate | cytosol | 2.4.2.1 | WP_004231324.1 or WP_024344726.1 | -
NMN synthetase | H+ + Nicotinamide + 5-Phospho-alpha-D-ribose 1-diphosphate → NMN + Diphosphate | cytosol | 2.4.2.12 | - | -

Subsystem: NAD Metabolism